dTDP-4-O-demethyl-beta-L-noviose biosynthesis in Bacteroides xylanisolvens
Subsystem of Generated by homology with MetaCyc database (JunGeng/Microbiota-D3), a genome-scale metabolic model of Bacteroides xylanisolvens. It holds 3 reactions and 3 genes.

- alpha-D-glucopyranose 1-phosphate + H+ + dTTP -> dTDP-alpha-D-glucose + diphosphate in the system. glucose-1-phosphate thymidylyltransferase;dTDP-glucose pyrophosphorylase (EC 2.7.7.24), encoded by rfbA [WP_004316988.1]. Rhea 15228; KEGG R02328.
- dTDP-alpha-D-glucose -> dTDP-4-dehydro-6-deoxy-alpha-D-glucopyranose + H2O in the system. dTDP-glucose 4,6-dehydratase;dTDP-D-glucose 4,6-dehydratase;dTDP-glucose-4,6-dehydratase (EC 4.2.1.46), encoded by WP_141409515.1. Rhea 17221; KEGG R06513.
- dTDP-4-dehydro-6-deoxy-alpha-D-glucopyranose -> dTDP-4-dehydro-beta-L-rhamnose in the system. dTDP-4-dehydro-6-deoxy-alpha-D-glucose 3,5-epimerase;dTDP-4-dehydrorhamnose 3,5-epimerase;dTDP-4-keto-6-deoxyglucose 3,5-epimerase;dTDP-4-dehydro-6-deoxy-glucose-3,5-epimerase;dTDP-alpha-L-rhamnose synthase (EC 5.1.3.13), encoded by WP_004315343.1. Rhea 16969; KEGG R06514.